modelSCE_Insulin (edkerk/pcSecYeastSpecies): Transport (part 2 of 50)
Organism: Saccharomyces cerevisiae S288C
9744 reactions and 290 genes.
The model file names no subsystems; reactions are grouped by the subsystem or pathway that their identifiers have in BiGG, VMH, KEGG or MetaCyc, so a group may be only a fragment of its pathway.

reaction | equation | compartment | EC | gene rule | PMID
r_1179_1: iron (II) transport | iron(2+) [cytoplasm] -> iron(2+) [mitochondrion] | several | - | MRS3 [YJL133W] | -
r_1179_2: iron (II) transport | iron(2+) [cytoplasm] -> iron(2+) [mitochondrion] | several | - | MRS4 [YKR052C] | -
r_4275_1_rvs: Fe(II):NADP+ oxidoreductase | H+ [cytoplasm] + NADP(+) [cytoplasm] + 2 iron(2+) [cytoplasm] -> NADPH [cytoplasm] + 2 iron(3+) [extracellular] | several | - | FRE8 [YLR047C] | -
r_4275_1_fwd: Fe(II):NADP+ oxidoreductase | NADPH [cytoplasm] + 2 iron(3+) [extracellular] -> H+ [cytoplasm] + NADP(+) [cytoplasm] + 2 iron(2+) [cytoplasm] | several | - | FRE8 [YLR047C] | -
r_4275_2_rvs: Fe(II):NADP+ oxidoreductase | H+ [cytoplasm] + NADP(+) [cytoplasm] + 2 iron(2+) [cytoplasm] -> NADPH [cytoplasm] + 2 iron(3+) [extracellular] | several | - | FRE2 [YKL220C] | -
r_4275_2_fwd: Fe(II):NADP+ oxidoreductase | NADPH [cytoplasm] + 2 iron(3+) [extracellular] -> H+ [cytoplasm] + NADP(+) [cytoplasm] + 2 iron(2+) [cytoplasm] | several | - | FRE2 [YKL220C] | -
r_4275_3_rvs: Fe(II):NADP+ oxidoreductase | H+ [cytoplasm] + NADP(+) [cytoplasm] + 2 iron(2+) [cytoplasm] -> NADPH [cytoplasm] + 2 iron(3+) [extracellular] | several | - | FRE1 [YLR214W] | -
r_4275_3_fwd: Fe(II):NADP+ oxidoreductase | NADPH [cytoplasm] + 2 iron(3+) [extracellular] -> H+ [cytoplasm] + NADP(+) [cytoplasm] + 2 iron(2+) [cytoplasm] | several | - | FRE1 [YLR214W] | -
r_4275_4_rvs: Fe(II):NADP+ oxidoreductase | H+ [cytoplasm] + NADP(+) [cytoplasm] + 2 iron(2+) [cytoplasm] -> NADPH [cytoplasm] + 2 iron(3+) [extracellular] | several | - | FRE4 [YNR060W] | -
r_4275_4_fwd: Fe(II):NADP+ oxidoreductase | NADPH [cytoplasm] + 2 iron(3+) [extracellular] -> H+ [cytoplasm] + NADP(+) [cytoplasm] + 2 iron(2+) [cytoplasm] | several | - | FRE4 [YNR060W] | -
r_4275_5_rvs: Fe(II):NADP+ oxidoreductase | H+ [cytoplasm] + NADP(+) [cytoplasm] + 2 iron(2+) [cytoplasm] -> NADPH [cytoplasm] + 2 iron(3+) [extracellular] | several | - | FRE7 [YOL152W] | -
r_4275_5_fwd: Fe(II):NADP+ oxidoreductase | NADPH [cytoplasm] + 2 iron(3+) [extracellular] -> H+ [cytoplasm] + NADP(+) [cytoplasm] + 2 iron(2+) [cytoplasm] | several | - | FRE7 [YOL152W] | -
r_4275_6_rvs: Fe(II):NADP+ oxidoreductase | H+ [cytoplasm] + NADP(+) [cytoplasm] + 2 iron(2+) [cytoplasm] -> NADPH [cytoplasm] + 2 iron(3+) [extracellular] | several | - | FRE3 [YOR381W] | -
r_4275_6_fwd: Fe(II):NADP+ oxidoreductase | NADPH [cytoplasm] + 2 iron(3+) [extracellular] -> H+ [cytoplasm] + NADP(+) [cytoplasm] + 2 iron(2+) [cytoplasm] | several | - | FRE3 [YOR381W] | -
r_4275_7_rvs: Fe(II):NADP+ oxidoreductase | H+ [cytoplasm] + NADP(+) [cytoplasm] + 2 iron(2+) [cytoplasm] -> NADPH [cytoplasm] + 2 iron(3+) [extracellular] | several | - | FRE5 [YOR384W] | -
r_4275_7_fwd: Fe(II):NADP+ oxidoreductase | NADPH [cytoplasm] + 2 iron(3+) [extracellular] -> H+ [cytoplasm] + NADP(+) [cytoplasm] + 2 iron(2+) [cytoplasm] | several | - | FRE5 [YOR384W] | -
r_4276_rvs: Fe(II):NADP+ oxidoreductase | H+ [cytoplasm] + NADP(+) [cytoplasm] + 2 iron(2+) [cytoplasm] -> NADPH [cytoplasm] + 2 iron(3+) [vacuole] | several | - | FRE6 [YLL051C] | -
r_4276_fwd: Fe(II):NADP+ oxidoreductase | NADPH [cytoplasm] + 2 iron(3+) [vacuole] -> H+ [cytoplasm] + NADP(+) [cytoplasm] + 2 iron(2+) [cytoplasm] | several | - | FRE6 [YLL051C] | -
r_1963: NADP(+) transport | NADP(+) [cytoplasm] <-> NADP(+) [endoplasmic reticulum] | several | - | - | -
r_3530: NADP(+) transport, cytoplasm-ER membrane | NADP(+) [cytoplasm] <-> NADP(+) [endoplasmic reticulum membrane] | several | - | - | -
r_3584: NADP(+) transport, cytoplasm-lipid particle | NADP(+) [cytoplasm] <-> NADP(+) [lipid particle] | several | - | - | -
r_4632: SAM transporting into nucleus | NADP(+) [cytoplasm] -> NADP(+) [nucleus] | several | - | - | -
r_4633: SAM transporting from nucleus | NADP(+) [nucleus] -> NADP(+) [cytoplasm] | several | - | - | -
r_1178_2: iron (II) transport | iron(2+) [extracellular] -> iron(2+) [cytoplasm] | several | - | FET3 [YMR058W] | -
r_1180: isoamyl acetate transport | isoamyl acetate [cytoplasm] -> isoamyl acetate [extracellular] | several | - | - | -
r_1181: isobutyl acetate transport | isobutyl acetate [cytoplasm] -> isobutyl acetate [extracellular] | several | - | - | -
r_1182: isopentenyl diphosphate transport | isopentenyl diphosphate [cytoplasm] <-> isopentenyl diphosphate [mitochondrion] | several | - | - | -
r_1189: L-aspartate transport | H+ [vacuole] + L-aspartate [vacuole] -> H+ [cytoplasm] + L-aspartate [cytoplasm] | several | - | AVT6 [YER119C] | -
r_1190_1_rvs: L-aspartate transport | H+ [cytoplasm] + L-aspartate [cytoplasm] -> H+ [extracellular] + L-aspartate [extracellular] | several | - | AGP3 [YFL055W] | -
r_1190_1_fwd: L-aspartate transport | H+ [extracellular] + L-aspartate [extracellular] -> H+ [cytoplasm] + L-aspartate [cytoplasm] | several | - | AGP3 [YFL055W] | -
r_1190_2_rvs: L-aspartate transport | H+ [cytoplasm] + L-aspartate [cytoplasm] -> H+ [extracellular] + L-aspartate [extracellular] | several | - | GAP1 [YKR039W] | -
r_1190_2_fwd: L-aspartate transport | H+ [extracellular] + L-aspartate [extracellular] -> H+ [cytoplasm] + L-aspartate [cytoplasm] | several | - | GAP1 [YKR039W] | -
r_1190_3_rvs: L-aspartate transport | H+ [cytoplasm] + L-aspartate [cytoplasm] -> H+ [extracellular] + L-aspartate [extracellular] | several | - | DIP5 [YPL265W] | -
r_1190_3_fwd: L-aspartate transport | H+ [extracellular] + L-aspartate [extracellular] -> H+ [cytoplasm] + L-aspartate [cytoplasm] | several | - | DIP5 [YPL265W] | -
r_1659: aspartate-glutamate transporter | L-aspartate [cytoplasm] + L-glutamate [peroxisome] <-> L-glutamate [cytoplasm] + L-aspartate [peroxisome] | several | - | - | -
r_1118: aspartate-glutamate transporter | L-glutamate [cytoplasm] + L-aspartate [mitochondrion] -> L-glutamate [mitochondrion] + L-aspartate [cytoplasm] | several | - | AGC1 [YPR021C] | -
r_1194: L-glutamate transport | L-glutamate [cytoplasm] -> L-glutamate [mitochondrion] | several | - | AGC1 [YPR021C] | -
r_1196_1_rvs: L-glutamate transport | H+ [cytoplasm] + L-glutamate [cytoplasm] -> H+ [extracellular] + L-glutamate [extracellular] | several | - | AGP1 [YCL025C] | -
r_1196_1_fwd: L-glutamate transport | H+ [extracellular] + L-glutamate [extracellular] -> H+ [cytoplasm] + L-glutamate [cytoplasm] | several | - | AGP1 [YCL025C] | -
r_1196_2_rvs: L-glutamate transport | H+ [cytoplasm] + L-glutamate [cytoplasm] -> H+ [extracellular] + L-glutamate [extracellular] | several | - | AGP3 [YFL055W] | -
r_1196_2_fwd: L-glutamate transport | H+ [extracellular] + L-glutamate [extracellular] -> H+ [cytoplasm] + L-glutamate [cytoplasm] | several | - | AGP3 [YFL055W] | -
r_1196_3_rvs: L-glutamate transport | H+ [cytoplasm] + L-glutamate [cytoplasm] -> H+ [extracellular] + L-glutamate [extracellular] | several | - | GAP1 [YKR039W] | -
r_1196_3_fwd: L-glutamate transport | H+ [extracellular] + L-glutamate [extracellular] -> H+ [cytoplasm] + L-glutamate [cytoplasm] | several | - | GAP1 [YKR039W] | -
r_1196_4_rvs: L-glutamate transport | H+ [cytoplasm] + L-glutamate [cytoplasm] -> H+ [extracellular] + L-glutamate [extracellular] | several | - | DIP5 [YPL265W] | -
r_1196_4_fwd: L-glutamate transport | H+ [extracellular] + L-glutamate [extracellular] -> H+ [cytoplasm] + L-glutamate [cytoplasm] | several | - | DIP5 [YPL265W] | -
r_1890: L-glutamate transport | L-glutamate [cytoplasm] <-> L-glutamate [nucleus] | several | - | - | -
r_1193: L-cystine transport | H+ [vacuole] + L-cystine [vacuole] -> H+ [cytoplasm] + L-cystine [cytoplasm] | several | - | ERS1 [YCR075C] | -
r_1195: L-glutamate transport | H+ [vacuole] + L-glutamate [vacuole] -> H+ [cytoplasm] + L-glutamate [cytoplasm] | several | - | AVT6 [YER119C] | -
r_1207: L-lactate transport | H+ [extracellular] + (S)-lactate [extracellular] -> H+ [cytoplasm] + (S)-lactate [cytoplasm] | several | - | JEN1 [YKL217W] | -
r_0004_1: (S)-lactate:ferricytochrome-c 2-oxidoreductase | 2 ferricytochrome c [mitochondrion] + (S)-lactate [cytoplasm] -> 2 ferrocytochrome c [mitochondrion] + pyruvate [cytoplasm] | several | - | CYC7 [YEL039C] and CYB2 [YML054C] | -
r_0438_1: ferrocytochrome-c:oxygen oxidoreductase | ferrocytochrome c [mitochondrion] + 1.266 H+ [mitochondrion] + 0.25 oxygen [mitochondrion] -> ferricytochrome c [mitochondrion] + 0.633 H+ [cytoplasm] + 0.5 H2O [mitochondrion] | several | - | COX1 [Q0045] and COX2 [Q0250] and COX3 [Q0275] and COX9 [YDL067C] and CYC7 [YEL039C] and COX4 [YGL187C] and COX13 [YGL191W] and COX6 [YHR051W] and COX5B [YIL111W] and COX12 [YLR038C] and COX8 [YLR395C] and COX7 [YMR256C] | -
r_0001_1: (R)-lactate:ferricytochrome-c 2-oxidoreductase | (R)-lactate [cytoplasm] + 2 ferricytochrome c [mitochondrion] -> 2 ferrocytochrome c [mitochondrion] + pyruvate [cytoplasm] | several | - | DLD1 [YDL174C] and CYC7 [YEL039C] | -
r_0438_2: ferrocytochrome-c:oxygen oxidoreductase | ferrocytochrome c [mitochondrion] + 1.266 H+ [mitochondrion] + 0.25 oxygen [mitochondrion] -> ferricytochrome c [mitochondrion] + 0.633 H+ [cytoplasm] + 0.5 H2O [mitochondrion] | several | - | COX1 [Q0045] and COX2 [Q0250] and COX3 [Q0275] and COX9 [YDL067C] and CYC7 [YEL039C] and COX4 [YGL187C] and COX13 [YGL191W] and COX6 [YHR051W] and COX12 [YLR038C] and COX8 [YLR395C] and COX7 [YMR256C] and COX5A [YNL052W] | -
r_0001_2: (R)-lactate:ferricytochrome-c 2-oxidoreductase | (R)-lactate [cytoplasm] + 2 ferricytochrome c [mitochondrion] -> 2 ferrocytochrome c [mitochondrion] + pyruvate [cytoplasm] | several | - | DLD1 [YDL174C] and CYC1 [YJR048W] | -
r_0438_3: ferrocytochrome-c:oxygen oxidoreductase | ferrocytochrome c [mitochondrion] + 1.266 H+ [mitochondrion] + 0.25 oxygen [mitochondrion] -> ferricytochrome c [mitochondrion] + 0.633 H+ [cytoplasm] + 0.5 H2O [mitochondrion] | several | - | COX1 [Q0045] and COX2 [Q0250] and COX3 [Q0275] and COX9 [YDL067C] and COX4 [YGL187C] and COX13 [YGL191W] and COX6 [YHR051W] and COX5B [YIL111W] and CYC1 [YJR048W] and COX12 [YLR038C] and COX8 [YLR395C] and COX7 [YMR256C] | -
r_0001_3: (R)-lactate:ferricytochrome-c 2-oxidoreductase | (R)-lactate [cytoplasm] + 2 ferricytochrome c [mitochondrion] -> 2 ferrocytochrome c [mitochondrion] + pyruvate [cytoplasm] | several | - | CYC7 [YEL039C] and DLD3 [YEL071W] | -
r_0438_4: ferrocytochrome-c:oxygen oxidoreductase | ferrocytochrome c [mitochondrion] + 1.266 H+ [mitochondrion] + 0.25 oxygen [mitochondrion] -> ferricytochrome c [mitochondrion] + 0.633 H+ [cytoplasm] + 0.5 H2O [mitochondrion] | several | - | COX1 [Q0045] and COX2 [Q0250] and COX3 [Q0275] and COX9 [YDL067C] and COX4 [YGL187C] and COX13 [YGL191W] and COX6 [YHR051W] and CYC1 [YJR048W] and COX12 [YLR038C] and COX8 [YLR395C] and COX7 [YMR256C] and COX5A [YNL052W] | -
r_0001_4: (R)-lactate:ferricytochrome-c 2-oxidoreductase | (R)-lactate [cytoplasm] + 2 ferricytochrome c [mitochondrion] -> 2 ferrocytochrome c [mitochondrion] + pyruvate [cytoplasm] | several | - | DLD3 [YEL071W] and CYC1 [YJR048W] | -
r_0438_5: ferrocytochrome-c:oxygen oxidoreductase | ferrocytochrome c [mitochondrion] + 1.266 H+ [mitochondrion] + 0.25 oxygen [mitochondrion] -> ferricytochrome c [mitochondrion] + 0.633 H+ [cytoplasm] + 0.5 H2O [mitochondrion] | several | - | COX1 [Q0045] and COX2 [Q0250] and COX3 [Q0275] and COX9 [YDL067C] and COX23 [YHR116W] and COX20 [YDR231C] and COX18 [YGR062C] and COX16 [YJL003W] and COX11 [YPL132W] and COX19 [YLL018C-A] | - Closed in the default model.
r_0004_2: (S)-lactate:ferricytochrome-c 2-oxidoreductase | 2 ferricytochrome c [mitochondrion] + (S)-lactate [cytoplasm] -> 2 ferrocytochrome c [mitochondrion] + pyruvate [cytoplasm] | several | - | CYC1 [YJR048W] and CYB2 [YML054C] | -
r_4382: thiosulfate:ferricytochrome-c oxidoreductase | 2 ferricytochrome c [mitochondrion] + tetrathionate [cytoplasm] <-> 2 ferrocytochrome c [mitochondrion] + 2 thiosulfate [cytoplasm] | several | - | - | -
r_4462: thiosulfate transport | thiosulfate [extracellular] <-> thiosulfate [cytoplasm] | several | - | - | -
r_4625: thiosulfate transport | thiosulfate [cytoplasm] <-> thiosulfate [mitochondrion] | several | - | - | -
r_1254_rvs: pyruvate transport | pyruvate [cytoplasm] + H+ [cytoplasm] -> H+ [extracellular] + pyruvate [extracellular] | several | - | JEN1 [YKL217W] | -
r_1254_fwd: pyruvate transport | H+ [extracellular] + pyruvate [extracellular] -> pyruvate [cytoplasm] + H+ [cytoplasm] | several | - | JEN1 [YKL217W] | -
r_2034_1: pyruvate transport | pyruvate [cytoplasm] + H+ [cytoplasm] -> pyruvate [mitochondrion] + H+ [mitochondrion] | several | - | MPC1 [YGL080W] and MPC3 [YGR243W] | -
r_1138: D-lactate/pyruvate antiport | (R)-lactate [cytoplasm] + pyruvate [mitochondrion] -> pyruvate [cytoplasm] + (R)-lactate [mitochondrion] | several | - | - | - Closed in the default model.
r_2034_2: pyruvate transport | pyruvate [cytoplasm] + H+ [cytoplasm] -> pyruvate [mitochondrion] + H+ [mitochondrion] | several | - | MPC1 [YGL080W] and MPC2 [YHR162W] | -
r_0439_1: ubiquinol:ferricytochrome c reductase | 2 ferricytochrome c [mitochondrion] + 1.266 H+ [mitochondrion] + ubiquinol-6 [mitochondrion] -> 2 ferrocytochrome c [mitochondrion] + 2.532 H+ [cytoplasm] + ubiquinone-6 [mitochondrion] | several | - | COB [Q0105] and COR1 [YBL045C] and QCR7 [YDR529C] and RIP1 [YEL024W] and CYC7 [YEL039C] and QCR6 [YFR033C] and QCR9 [YGR183C] and QCR10 [YHR001W-A] and QCR8 [YJL166W] and CYT1 [YOR065W] and QCR2 [YPR191W] | -
r_0439_2: ubiquinol:ferricytochrome c reductase | 2 ferricytochrome c [mitochondrion] + 1.266 H+ [mitochondrion] + ubiquinol-6 [mitochondrion] -> 2 ferrocytochrome c [mitochondrion] + 2.532 H+ [cytoplasm] + ubiquinone-6 [mitochondrion] | several | - | COB [Q0105] and COR1 [YBL045C] and QCR7 [YDR529C] and RIP1 [YEL024W] and QCR6 [YFR033C] and QCR9 [YGR183C] and QCR10 [YHR001W-A] and QCR8 [YJL166W] and CYC1 [YJR048W] and CYT1 [YOR065W] and QCR2 [YPR191W] | -
r_1206_fwd: L-lactate transport | (S)-lactate [cytoplasm] -> (S)-lactate [mitochondrion] | several | - | JEN1 [YKL217W] | -
r_1206_rvs: L-lactate transport | (S)-lactate [mitochondrion] -> (S)-lactate [cytoplasm] | several | - | JEN1 [YKL217W] | -
r_1227_1: maltose transport | H+ [extracellular] + maltose [extracellular] -> H+ [cytoplasm] + maltose [cytoplasm] | several | - | MAL31 [YBR298C] | -
r_1227_2: maltose transport | H+ [extracellular] + maltose [extracellular] -> H+ [cytoplasm] + maltose [cytoplasm] | several | - | MPH2 [YDL247W] | -
r_1227_3: maltose transport | H+ [extracellular] + maltose [extracellular] -> H+ [cytoplasm] + maltose [cytoplasm] | several | - | MAL11 [YGR289C] | -
r_1227_4: maltose transport | H+ [extracellular] + maltose [extracellular] -> H+ [cytoplasm] + maltose [cytoplasm] | several | - | MPH3 [YJR160C] | -
r_1228: N,N'-diformyldityrosine transport | N,N'-diformyldityrosine [cytoplasm] -> N,N'-diformyldityrosine [extracellular] | several | - | DTR1 [YBR180W] | -
r_1229_1: NAD transport | NAD [cytoplasm] -> NAD [mitochondrion] | several | - | YEA6 [YEL006W] | -
r_1229_2: NAD transport | NAD [cytoplasm] -> NAD [mitochondrion] | several | - | YIA6 [YIL006W] | -
r_1230: NAD transport | NAD [cytoplasm] + dAMP [mitochondrion] -> NAD [mitochondrion] + dAMP [cytoplasm] | several | - | YIA6 [YIL006W] | -
r_1231: NAD transport | NAD [cytoplasm] + AMP [mitochondrion] -> NAD [mitochondrion] + AMP [cytoplasm] | several | - | YIA6 [YIL006W] | -
r_1232: NAD transport | NAD [cytoplasm] + dGMP [mitochondrion] -> NAD [mitochondrion] + dGMP [cytoplasm] | several | - | YIA6 [YIL006W] | -
r_1237: ornithine transport | H+ [cytoplasm] + ornithine [mitochondrion] -> H+ [mitochondrion] + ornithine [cytoplasm] | several | - | ORT1 [YOR130C] | -
r_1238_1_rvs: orntithine transport | H+ [cytoplasm] + ornithine [cytoplasm] -> H+ [extracellular] + ornithine [extracellular] | several | - | CAN1 [YEL063C] | -
r_1238_1_fwd: orntithine transport | H+ [extracellular] + ornithine [extracellular] -> H+ [cytoplasm] + ornithine [cytoplasm] | several | - | CAN1 [YEL063C] | -
r_1238_2_rvs: orntithine transport | H+ [cytoplasm] + ornithine [cytoplasm] -> H+ [extracellular] + ornithine [extracellular] | several | - | GAP1 [YKR039W] | -
r_1238_2_fwd: orntithine transport | H+ [extracellular] + ornithine [extracellular] -> H+ [cytoplasm] + ornithine [cytoplasm] | several | - | GAP1 [YKR039W] | -
r_1239: oxaloacetate transport | H+ [cytoplasm] + oxaloacetate [cytoplasm] -> H+ [mitochondrion] + oxaloacetate [mitochondrion] | several | - | OAC1 [YKL120W] | -
r_1242: pentaprenyl diphosphate transport | pentaprenyl diphosphate [cytoplasm] <-> pentaprenyl diphosphate [mitochondrion] | several | - | - | -
r_1243: phenethyl acetate transport | phenethyl acetate [cytoplasm] -> phenethyl acetate [extracellular] | several | - | - | -
r_1244_1_fwd: phosphate transport | phosphate [extracellular] + H+ [extracellular] -> H+ [cytoplasm] + phosphate [cytoplasm] | several | - | PHO89 [YBR296C] | -
r_1244_1_rvs: phosphate transport | H+ [cytoplasm] + phosphate [cytoplasm] -> phosphate [extracellular] + H+ [extracellular] | several | - | PHO89 [YBR296C] | -
r_1244_2_fwd: phosphate transport | phosphate [extracellular] + H+ [extracellular] -> H+ [cytoplasm] + phosphate [cytoplasm] | several | - | PHO87 [YCR037C] | -
r_1244_2_rvs: phosphate transport | H+ [cytoplasm] + phosphate [cytoplasm] -> phosphate [extracellular] + H+ [extracellular] | several | - | PHO87 [YCR037C] | -
r_1244_3_fwd: phosphate transport | phosphate [extracellular] + H+ [extracellular] -> H+ [cytoplasm] + phosphate [cytoplasm] | several | - | PHO90 [YJL198W] | -
r_1244_3_rvs: phosphate transport | H+ [cytoplasm] + phosphate [cytoplasm] -> phosphate [extracellular] + H+ [extracellular] | several | - | PHO90 [YJL198W] | -
r_1244_4_fwd: phosphate transport | phosphate [extracellular] + H+ [extracellular] -> H+ [cytoplasm] + phosphate [cytoplasm] | several | - | PHO84 [YML123C] | -
r_1244_4_rvs: phosphate transport | H+ [cytoplasm] + phosphate [cytoplasm] -> phosphate [extracellular] + H+ [extracellular] | several | - | PHO84 [YML123C] | -
r_1244_5_fwd: phosphate transport | phosphate [extracellular] + H+ [extracellular] -> H+ [cytoplasm] + phosphate [cytoplasm] | several | - | PHO91 [YNR013C] | -
r_1244_5_rvs: phosphate transport | H+ [cytoplasm] + phosphate [cytoplasm] -> phosphate [extracellular] + H+ [extracellular] | several | - | PHO91 [YNR013C] | -
r_1245_1: phosphate transport | H+ [cytoplasm] + phosphate [cytoplasm] -> H+ [mitochondrion] + phosphate [mitochondrion] | several | - | PIC2 [YER053C] | -
r_1245_2: phosphate transport | H+ [cytoplasm] + phosphate [cytoplasm] -> H+ [mitochondrion] + phosphate [mitochondrion] | several | - | MIR1 [YJR077C] | -
r_1255: S-adenosyl-L-methionine transport | H+ [extracellular] + S-adenosyl-L-methionine [extracellular] -> H+ [cytoplasm] + S-adenosyl-L-methionine [cytoplasm] | several | - | SAM3 [YPL274W] | -
r_1256_fwd: S-adenosyl-L-methionine transport | S-adenosyl-L-methionine [cytoplasm] -> S-adenosyl-L-methionine [mitochondrion] | several | - | PET8 [YNL003C] | -
r_1256_rvs: S-adenosyl-L-methionine transport | S-adenosyl-L-methionine [mitochondrion] -> S-adenosyl-L-methionine [cytoplasm] | several | - | PET8 [YNL003C] | -
r_3547: S-adenosyl-L-methionine transport, cytoplasm-ER membrane | S-adenosyl-L-methionine [cytoplasm] <-> S-adenosyl-L-methionine [endoplasmic reticulum membrane] | several | - | - | -
r_4617: S-adenosyl-L-methionine transport | S-adenosyl-L-methionine [cytoplasm] <-> S-adenosyl-L-methionine [nucleus] | several | - | - | -
r_4629: SAM transporting from nucleus | S-adenosyl-L-methionine [nucleus] -> S-adenosyl-L-methionine [cytoplasm] | several | - | - | -
r_1257: S-methylmethionine permease | H+ [extracellular] + S-methyl-L-methionine [extracellular] -> H+ [cytoplasm] + S-methyl-L-methionine [cytoplasm] | several | - | MMP1 [YLL061W] | -
r_1258_1_fwd: sodium proton antiporter | H+ [extracellular] + sodium [cytoplasm] -> H+ [cytoplasm] + sodium [extracellular] | several | - | NHX1 [YDR456W] | -
r_1258_1_rvs: sodium proton antiporter | H+ [cytoplasm] + sodium [extracellular] -> H+ [extracellular] + sodium [cytoplasm] | several | - | NHX1 [YDR456W] | -
r_1258_2_fwd: sodium proton antiporter | H+ [extracellular] + sodium [cytoplasm] -> H+ [cytoplasm] + sodium [extracellular] | several | - | NHA1 [YLR138W] | -
r_1258_2_rvs: sodium proton antiporter | H+ [cytoplasm] + sodium [extracellular] -> H+ [extracellular] + sodium [cytoplasm] | several | - | NHA1 [YLR138W] | -
r_1266_1: sulfate uniport | sulphate [extracellular] -> sulphate [cytoplasm] | several | - | SUL1 [YBR294W] | -
r_4329_fwd: Putative sulfate transporter YPR003C | sulphate [cytoplasm] -> sulphate [endoplasmic reticulum] | several | - | YPR003C | -
r_4329_rvs: Putative sulfate transporter YPR003C | sulphate [endoplasmic reticulum] -> sulphate [cytoplasm] | several | - | YPR003C | -
r_1266_2: sulfate uniport | sulphate [extracellular] -> sulphate [cytoplasm] | several | - | SUL2 [YLR092W] | -
r_1267: sulfite transport | sulphite [cytoplasm] -> sulphite [extracellular] | several | - | SSU1 [YPL092W] | -
r_1268: taurine transport | taurine [cytoplasm] <-> taurine [extracellular] | several | - | - | -
r_1269: thiamine diphosphate transport | TDP [cytoplasm] -> TDP [mitochondrion] | several | - | TPC1 [YGR096W] | -
r_1270_1: thiamine transport | H+ [extracellular] + thiamine [extracellular] -> H+ [cytoplasm] + thiamine [cytoplasm] | several | - | THI7 [YLR237W] | -
r_1270_2: thiamine transport | H+ [extracellular] + thiamine [extracellular] -> H+ [cytoplasm] + thiamine [cytoplasm] | several | - | NRT1 [YOR071C] | -
r_1270_3: thiamine transport | H+ [extracellular] + thiamine [extracellular] -> H+ [cytoplasm] + thiamine [cytoplasm] | several | - | THI72 [YOR192C] | -
r_1271: UDPgalactose transport | UDP-D-galactose [cytoplasm] -> UDP-D-galactose [Golgi] | several | - | HUT1 [YPL244C] | -
r_1272: uracil transport | H+ [extracellular] + uracil [extracellular] -> H+ [cytoplasm] + uracil [cytoplasm] | several | - | FUR4 [YBR021W] | -
r_1274: uridine transport | H+ [extracellular] + uridine [extracellular] -> H+ [cytoplasm] + uridine [cytoplasm] | several | - | FUI1 [YBL042C] | -
r_1277_1_fwd: water diffusion | H2O [extracellular] -> H2O [cytoplasm] | several | - | AQY2 [YLL052C] | -
r_1277_1_rvs: water diffusion | H2O [cytoplasm] -> H2O [extracellular] | several | - | AQY2 [YLL052C] | -
r_1277_2_fwd: water diffusion | H2O [extracellular] -> H2O [cytoplasm] | several | - | AQY1 [YPR192W] | -
r_1277_2_rvs: water diffusion | H2O [cytoplasm] -> H2O [extracellular] | several | - | AQY1 [YPR192W] | -
r_1509: mannosylinositol phosphorylceramide B' (C24) [Golgi] SLIME rxn | mannosylinositol phosphorylceramide B' (C24) [Golgi] -> 0.284483 C18:0 chain [cytoplasm] + 0.368644 C24:0 chain [cytoplasm] + 1.07241 mannosylinositol phosphorylceramide backbone [Golgi] | several | - | - | -
r_4054: mannosylinositol phosphorylceramide transport | mannosylinositol phosphorylceramide backbone [Golgi] -> mannosylinositol phosphorylceramide backbone [cytoplasm] | several | - | - | -
r_1510: mannosylinositol phosphorylceramide B' (C26) [Golgi] SLIME rxn | mannosylinositol phosphorylceramide B' (C26) [Golgi] -> 0.284483 C18:0 chain [cytoplasm] + 0.396698 C26:0 chain [cytoplasm] + 1.10046 mannosylinositol phosphorylceramide backbone [Golgi] | several | - | - | -
r_1511: mannosylinositol phosphorylceramide C (C24) [Golgi] SLIME rxn | mannosylinositol phosphorylceramide C (C24) [Golgi] -> 0.284483 C18:0 chain [cytoplasm] + 0.368644 C24:0 chain [cytoplasm] + 1.08841 mannosylinositol phosphorylceramide backbone [Golgi] | several | - | - | -
r_1512: mannosylinositol phosphorylceramide C (C26) [Golgi] SLIME rxn | mannosylinositol phosphorylceramide C (C26) [Golgi] -> 0.284483 C18:0 chain [cytoplasm] + 0.396698 C26:0 chain [cytoplasm] + 1.11646 mannosylinositol phosphorylceramide backbone [Golgi] | several | - | - | -
r_1513: mannosylinositol phosphorylceramide A (C24) [Golgi] SLIME rxn | mannosylinositol phosphorylceramide A (C24) [Golgi] -> 0.284483 C18:0 chain [cytoplasm] + 0.368644 C24:0 chain [cytoplasm] + 1.05641 mannosylinositol phosphorylceramide backbone [Golgi] | several | - | - | -
r_1514: mannosylinositol phosphorylceramide A (C26) [Golgi] SLIME rxn | mannosylinositol phosphorylceramide A (C26) [Golgi] -> 0.284483 C18:0 chain [cytoplasm] + 0.396698 C26:0 chain [cytoplasm] + 1.08446 mannosylinositol phosphorylceramide backbone [Golgi] | several | - | - | -
r_1515: mannosylinositol phosphorylceramide B (C24) [Golgi] SLIME rxn | mannosylinositol phosphorylceramide B (C24) [Golgi] -> 0.284483 C18:0 chain [cytoplasm] + 0.368644 C24:0 chain [cytoplasm] + 1.07241 mannosylinositol phosphorylceramide backbone [Golgi] | several | - | - | -
r_1516: mannosylinositol phosphorylceramide B (C26) [Golgi] SLIME rxn | mannosylinositol phosphorylceramide B (C26) [Golgi] -> 0.284483 C18:0 chain [cytoplasm] + 0.396698 C26:0 chain [cytoplasm] + 1.10046 mannosylinositol phosphorylceramide backbone [Golgi] | several | - | - | -
r_1517: mannosylinositol phosphorylceramide D (C24) [Golgi] SLIME rxn | mannosylinositol phosphorylceramide D (C24) [Golgi] -> 0.284483 C18:0 chain [cytoplasm] + 0.368644 C24:0 chain [cytoplasm] + 1.1044 mannosylinositol phosphorylceramide backbone [Golgi] | several | - | - | -
r_1518: mannosylinositol phosphorylceramide D (C26) [Golgi] SLIME rxn | mannosylinositol phosphorylceramide D (C26) [Golgi] -> 0.284483 C18:0 chain [cytoplasm] + 0.396698 C26:0 chain [cytoplasm] + 1.13246 mannosylinositol phosphorylceramide backbone [Golgi] | several | - | - | -
r_1560: 1D-myo-inositol 1,3,4,5,6-pentakisphosphate diffusion | myo-inositol 1,3,4,5,6-pentakisphosphate [cytoplasm] <-> myo-inositol 1,3,4,5,6-pentakisphosphate [nucleus] | several | - | - | -
r_1562: 1D-myo-inositol 1-phosphate transport | 1D-myo-inositol 1-phosphate [endoplasmic reticulum] <-> 1D-myo-inositol 1-phosphate [cytoplasm] | several | - | - | -
r_1567: 2-dehydro-3-deoxy-D-arabino-heptonate7-phohsphate transport | 7-phospho-2-dehydro-3-deoxy-D-arabino-heptonic acid [cytoplasm] <-> 7-phospho-2-dehydro-3-deoxy-D-arabino-heptonic acid [mitochondrion] | several | - | - | -
r_1568: 2-dehydropantoate transport | 2-dehydropantoate [cytoplasm] <-> 2-dehydropantoate [mitochondrion] | several | - | - | -
r_1575: 2-methyl-1-butanol transport | 2-methylbutanol [cytoplasm] <-> 2-methylbutanol [extracellular] | several | - | - | -
r_1576: 2-methyl-1-butanol transport | 2-methylbutanol [cytoplasm] <-> 2-methylbutanol [mitochondrion] | several | - | - | -
r_1578: 2-methylbutanal transport | 2-methylbutanal [cytoplasm] <-> 2-methylbutanal [extracellular] | several | - | - | -
r_1579: 2-methylbutanal transport | 2-methylbutanal [cytoplasm] <-> 2-methylbutanal [mitochondrion] | several | - | - | -
r_1582: 2-methylpropanal transport | isobutyraldehyde [cytoplasm] <-> isobutyraldehyde [extracellular] | several | - | - | -
r_1583: 2-methylpropanal transport | isobutyraldehyde [cytoplasm] <-> isobutyraldehyde [mitochondrion] | several | - | - | -
r_1585: 2-oxobutanoate transporter | 2-oxobutanoate [cytoplasm] <-> 2-oxobutanoate [mitochondrion] | several | - | - | -
r_1590: 2-phenylethanol transport | 2-phenylethanol [extracellular] <-> 2-phenylethanol [cytoplasm] | several | - | - | -
r_1591: 2-phenylethanol transport | 2-phenylethanol [mitochondrion] <-> 2-phenylethanol [cytoplasm] | several | - | - | -
r_1595: 3-carboxy-4-methyl-2-oxopentanoate transport | (2S)-2-isopropyl-3-oxosuccinate [cytoplasm] <-> (2S)-2-isopropyl-3-oxosuccinate [mitochondrion] | several | - | - | -
r_1597: 3-methyl-oxopentanoate trasport | (S)-3-methyl-2-oxopentanoate [extracellular] <-> (S)-3-methyl-2-oxopentanoate [cytoplasm] | several | - | - | -
r_1596: 3-methyl-2-oxopentanoate transport | (S)-3-methyl-2-oxopentanoate [cytoplasm] <-> (S)-3-methyl-2-oxopentanoate [mitochondrion] | several | - | - | -
r_1599: 3-methylbutanal transport | 3-methylbutanal [cytoplasm] <-> 3-methylbutanal [extracellular] | several | - | - | -
r_1600: 3-methylbutanal transport | 3-methylbutanal [cytoplasm] <-> 3-methylbutanal [mitochondrion] | several | - | - | -
r_1601: 3-octaprenyl-4-hydroxybenzoate transport | 3-hexaprenyl-4-hydroxybenzoic acid [cytoplasm] <-> 3-hexaprenyl-4-hydroxybenzoic acid [mitochondrion] | several | - | - | -
r_1605: 4-aminobenzoate transport | 4-aminobenzoate [cytoplasm] <-> 4-aminobenzoate [extracellular] | several | - | - | -
r_1606: 4-aminobenzoate transport | 4-aminobenzoate [cytoplasm] <-> 4-aminobenzoate [mitochondrion] | several | - | - | -
r_1609: 4-hydroxy-2-oxoglutarate transport | 4-hydroxy-2-oxoglutarate [cytoplasm] <-> 4-hydroxy-2-oxoglutarate [mitochondrion] | several | - | - | -
r_1610: 4-hydroxy-2-oxoglutarate transport | 4-hydroxy-2-oxoglutarate [cytoplasm] <-> 4-hydroxy-2-oxoglutarate [peroxisome] | several | - | - | -
r_1611: 4-hydroxybenzoate transport | 4-hydroxybenzoate [cytoplasm] <-> 4-hydroxybenzoate [mitochondrion] | several | - | - | -
r_1628: 7,8-diaminononanoate transport | 7,8-diaminononanoate [extracellular] <-> 7,8-diaminononanoate [cytoplasm] | several | - | - | -
r_1632: acetaldehyde transport | acetaldehyde [mitochondrion] <-> acetaldehyde [cytoplasm] | several | - | - | -
r_1633: acetaldehyde transport | acetaldehyde [extracellular] <-> acetaldehyde [cytoplasm] | several | - | - | -
r_1637: acetyl-CoA transport | acetyl-CoA [cytoplasm] <-> acetyl-CoA [nucleus] | several | - | - | -
r_1638: acetylcarnitine transport | O-acetylcarnitine [peroxisome] -> O-acetylcarnitine [cytoplasm] | several | - | - | -
r_1120: carnithine-acetylcarnithine carrier | O-acetylcarnitine [cytoplasm] + (R)-carnitine [mitochondrion] -> (R)-carnitine [cytoplasm] + O-acetylcarnitine [mitochondrion] | several | - | CRC1 [YOR100C] | -
r_1191_rvs: L-carnitine transport | (R)-carnitine [cytoplasm] -> (R)-carnitine [extracellular] | several | - | AGP2 [YBR132C] | -
r_1191_fwd: L-carnitine transport | (R)-carnitine [extracellular] -> (R)-carnitine [cytoplasm] | several | - | AGP2 [YBR132C] | -
r_1673: carnitine transport | (R)-carnitine [cytoplasm] -> (R)-carnitine [peroxisome] | several | - | - | -
r_1674: carnitine-acetylcarnitine carrier | (R)-carnitine [cytoplasm] + O-acetylcarnitine [peroxisome] -> O-acetylcarnitine [cytoplasm] + (R)-carnitine [peroxisome] | several | - | - | -
r_1976: O-acetylcarnintine transport into mitochondria | O-acetylcarnitine [cytoplasm] -> O-acetylcarnitine [mitochondrion] | several | - | CRC1 [YOR100C] | -
r_1644: ADP transport | ADP [cytoplasm] <-> ADP [nucleus] | several | - | - | -
r_1645: ADP transport | ADP [cytoplasm] <-> ADP [endoplasmic reticulum] | several | - | - | -
r_1656: AMP transport | AMP [nucleus] <-> AMP [cytoplasm] | several | - | - | -
r_1660: ATP diffusion | ATP [cytoplasm] <-> ATP [nucleus] | several | - | - | -
r_1661: ATP transport | ATP [cytoplasm] <-> ATP [endoplasmic reticulum] | several | - | - | -
r_1669: bicarbonate transport | bicarbonate [cytoplasm] <-> bicarbonate [nucleus] | several | - | - | -
r_1675: CDP transport | CDP [cytoplasm] <-> CDP [nucleus] | several | - | - | -
r_1676: ceramide transport | ceramide-1 (C24) [Golgi] <-> ceramide-1 (C24) [endoplasmic reticulum] | several | - | - | -
r_1677: ceramide transport | ceramide-2 (C24) [Golgi] <-> ceramide-2 (C24) [endoplasmic reticulum] | several | - | - | -
r_1678: ceramide transport | ceramide-4 (C24) [Golgi] <-> ceramide-4 (C24) [endoplasmic reticulum] | several | - | - | -
r_1679: ceramide transport | ceramide-1 (C26) [Golgi] <-> ceramide-1 (C26) [endoplasmic reticulum] | several | - | - | -
r_1680: ceramide transport | ceramide-2 (C26) [Golgi] <-> ceramide-2 (C26) [endoplasmic reticulum] | several | - | - | -
r_1681: ceramide transport | ceramide-4 (C26) [Golgi] <-> ceramide-4 (C26) [endoplasmic reticulum] | several | - | - | -
r_1686: citrate transport | citrate [extracellular] <-> citrate [cytoplasm] | several | - | - | -
r_1112_rvs: AKG transporter, mitochonrial | 2-oxoglutarate [mitochondrion] + citrate [cytoplasm] -> 2-oxoglutarate [cytoplasm] + citrate [mitochondrion] | several | - | YHM2 [YMR241W] | -
r_1099_1_fwd: 2-oxoadipate and 2-oxoglutarate transport | 2-oxoglutarate [cytoplasm] + 2-oxoadipic acid [mitochondrion] -> 2-oxoadipic acid [cytoplasm] + 2-oxoglutarate [mitochondrion] | several | - | ODC2 [YOR222W] | -
r_1099_1_rvs: 2-oxoadipate and 2-oxoglutarate transport | 2-oxoadipic acid [cytoplasm] + 2-oxoglutarate [mitochondrion] -> 2-oxoglutarate [cytoplasm] + 2-oxoadipic acid [mitochondrion] | several | - | ODC2 [YOR222W] | -
r_1099_2_fwd: 2-oxoadipate and 2-oxoglutarate transport | 2-oxoglutarate [cytoplasm] + 2-oxoadipic acid [mitochondrion] -> 2-oxoadipic acid [cytoplasm] + 2-oxoglutarate [mitochondrion] | several | - | ODC1 [YPL134C] | -
r_1099_2_rvs: 2-oxoadipate and 2-oxoglutarate transport | 2-oxoadipic acid [cytoplasm] + 2-oxoglutarate [mitochondrion] -> 2-oxoglutarate [cytoplasm] + 2-oxoadipic acid [mitochondrion] | several | - | ODC1 [YPL134C] | -
r_1112_fwd: AKG transporter, mitochonrial | 2-oxoglutarate [cytoplasm] + citrate [mitochondrion] -> 2-oxoglutarate [mitochondrion] + citrate [cytoplasm] | several | - | YHM2 [YMR241W] | -
r_2132_1: oxoglutarate/malate exchange | 2-oxoglutarate [mitochondrion] + (S)-malate [cytoplasm] -> 2-oxoglutarate [cytoplasm] + (S)-malate [mitochondrion] | several | - | ODC2 [YOR222W] | -
r_1126_fwd: citrate transport | citrate [cytoplasm] + (S)-malate [mitochondrion] -> citrate [mitochondrion] + (S)-malate [cytoplasm] | several | - | CTP1 [YBR291C] | -
r_1126_rvs: citrate transport | citrate [mitochondrion] + (S)-malate [cytoplasm] -> citrate [cytoplasm] + (S)-malate [mitochondrion] | several | - | CTP1 [YBR291C] | -
r_1127_fwd: citrate transport | phosphoenolpyruvate [mitochondrion] + citrate [cytoplasm] -> phosphoenolpyruvate [cytoplasm] + citrate [mitochondrion] | several | - | CTP1 [YBR291C] | -
r_1127_rvs: citrate transport | phosphoenolpyruvate [cytoplasm] + citrate [mitochondrion] -> phosphoenolpyruvate [mitochondrion] + citrate [cytoplasm] | several | - | CTP1 [YBR291C] | -
r_1128_fwd: citrate transport | isocitrate [mitochondrion] + citrate [cytoplasm] -> citrate [mitochondrion] + isocitrate [cytoplasm] | several | - | CTP1 [YBR291C] | -
r_1128_rvs: citrate transport | citrate [mitochondrion] + isocitrate [cytoplasm] -> isocitrate [mitochondrion] + citrate [cytoplasm] | several | - | CTP1 [YBR291C] | -
r_1688: citrate/isocitrate antiport | citrate [cytoplasm] + isocitrate [peroxisome] <-> citrate [peroxisome] + isocitrate [cytoplasm] | several | - | - | -
r_1689: citrate/malate antiport | citrate [peroxisome] + (S)-malate [cytoplasm] <-> citrate [cytoplasm] + (S)-malate [peroxisome] | several | - | - | -
r_1930: malate/oxaloacetate shuttle | oxaloacetate [cytoplasm] + (S)-malate [peroxisome] <-> oxaloacetate [peroxisome] + (S)-malate [cytoplasm] | several | - | - | -
r_1226: malate transport | phosphate [mitochondrion] + (S)-malate [cytoplasm] -> phosphate [cytoplasm] + (S)-malate [mitochondrion] | several | - | DIC1 [YLR348C] | -
r_1652: alpha-ketoglutarate/malate transporter | 2-oxoglutarate [cytoplasm] + (S)-malate [extracellular] <-> (S)-malate [cytoplasm] + 2-oxoglutarate [extracellular] | several | - | - | -
r_1901: L-malate transport | (S)-malate [extracellular] <-> (S)-malate [cytoplasm] | several | - | - | -
r_2132_2: oxoglutarate/malate exchange | 2-oxoglutarate [mitochondrion] + (S)-malate [cytoplasm] -> 2-oxoglutarate [cytoplasm] + (S)-malate [mitochondrion] | several | - | ODC1 [YPL134C] | -
r_1587: 2-oxoglutarate transport | 2-oxoglutarate [cytoplasm] <-> 2-oxoglutarate [nucleus] | several | - | - | -
r_1588: 2-oxoglutarate transport | 2-oxoglutarate [extracellular] <-> 2-oxoglutarate [cytoplasm] | several | - | - | -
r_1647: AKG transporter, peroxisome | 2-oxoglutarate [cytoplasm] <-> 2-oxoglutarate [peroxisome] | several | - | - | -
r_4455: Phosphoenolpyruvate transport in via proton symport | H+ [extracellular] + phosphoenolpyruvate [extracellular] <-> H+ [cytoplasm] + phosphoenolpyruvate [cytoplasm] | several | - | - | -
r_1691: CO2 transport | carbon dioxide [cytoplasm] <-> carbon dioxide [endoplasmic reticulum] | several | - | - | -
r_1694: CO2 transport | carbon dioxide [nucleus] <-> carbon dioxide [cytoplasm] | several | - | - | -
r_1695: CO2 transport | carbon dioxide [cytoplasm] <-> carbon dioxide [peroxisome] | several | - | - | -
r_1696: CO2 transport | carbon dioxide [cytoplasm] <-> carbon dioxide [mitochondrion] | several | - | - | -
r_1697: CO2 transport | carbon dioxide [cytoplasm] <-> carbon dioxide [extracellular] | several | - | - | -
r_1698: coenzyme A transport | coenzyme A [cytoplasm] <-> coenzyme A [endoplasmic reticulum] | several | - | - | -
r_1699: coenzyme A transport | coenzyme A [cytoplasm] <-> coenzyme A [nucleus] | several | - | - | -
r_1700: coenzyme A transport | coenzyme A [peroxisome] <-> coenzyme A [cytoplasm] | several | - | - | -
r_1708: D-erythrose 4-phosphate transport | D-erythrose 4-phosphate [cytoplasm] <-> D-erythrose 4-phosphate [mitochondrion] | several | - | - | -
r_1713: D-glucosamine 6-phosphate uniport | alpha-D-glucosamine 6-phosphate [extracellular] <-> alpha-D-glucosamine 6-phosphate [cytoplasm] | several | - | - | -
r_1720: dADP transport | dADP [cytoplasm] <-> dADP [nucleus] | several | - | - | -
r_1721: dCDP transport | dCDP [cytoplasm] <-> dCDP [nucleus] | several | - | - | -
r_1726: deamino-NAD+ diffusion | deamido-NAD(+) [cytoplasm] <-> deamido-NAD(+) [nucleus] | several | - | - | -
r_1728: deoxyadenosine transport | 2'-deoxyadenosine [extracellular] -> 2'-deoxyadenosine [cytoplasm] | several | - | - | -
r_1731: deoxycytidine transport | deoxycytidine [extracellular] -> deoxycytidine [cytoplasm] | several | - | - | -
r_1732: deoxyguanosine transport | 2'-deoxyguanosine [extracellular] -> 2'-deoxyguanosine [cytoplasm] | several | - | - | -